A KEGG organism pathway
Organism: Bacillus velezensis AS43.3 (Prokaryotes > Bacteria > Bacilli > Bacillus)
The steps and any description are KEGG's general ones. This genome's genes are matched to them by orthology.

Reaction sequence 1 (genes listed for only part of it):
1. L-Leucine <=> 4-Methyl-2-oxopentanoate. L-Leucine + 2-Oxoglutarate <=> 4-Methyl-2-oxopentanoate + L-Glutamate (R01090, EC 2.6.1.42). Catalysed by branched-chain amino acid aminotransferase: B938_01130, B938_18315.
2. 4-Methyl-2-oxopentanoate + Enzyme N6-(lipoyl)lysine => [Dihydrolipoyllysine-residue (2-methylpropanoyl)transferase] S-(3-methylbutanoyl)dihydrolipoyllysine. 4-Methyl-2-oxopentanoate + Thiamin diphosphate <=> 3-Methyl-1-hydroxybutyl-ThPP + CO2 (R07601, EC 1.2.4.4). Catalysed by 2-oxoisovalerate dehydrogenase E1 component subunit alpha: B938_11540; 2-oxoisovalerate dehydrogenase E1 component subunit beta: B938_11535. Then: 3-Methyl-1-hydroxybutyl-ThPP + Enzyme N6-(lipoyl)lysine <=> [Dihydrolipoyllysine-residue (2-methylpropanoyl)transferase] S-(3-methylbutanoyl)dihydrolipoyllysine + Thiamin diphosphate (R07602, EC 1.2.4.4). Catalysed by 2-oxoisovalerate dehydrogenase E1 component subunit alpha: B938_11540; 2-oxoisovalerate dehydrogenase E1 component subunit beta: B938_11535.
3. [Dihydrolipoyllysine-residue (2-methylpropanoyl)transferase] S-(3-methylbutanoyl)dihydrolipoyllysine => 3-Methylbutanoyl-CoA + Enzyme N6-(dihydrolipoyl)lysine. 3-Methylbutanoyl-CoA + Enzyme N6-(dihydrolipoyl)lysine <=> CoA + [Dihydrolipoyllysine-residue (2-methylpropanoyl)transferase] S-(3-methylbutanoyl)dihydrolipoyllysine (R04097, EC 2.3.1.168). Catalysed by 2-oxoisovalerate dehydrogenase E2 component (dihydrolipoyl transacylase): B938_11530.
4. Enzyme N6-(dihydrolipoyl)lysine => Enzyme N6-(lipoyl)lysine. Enzyme N6-(dihydrolipoyl)lysine + NAD+ <=> Enzyme N6-(lipoyl)lysine + NADH + H+ (R07618, EC 1.8.1.4). Catalysed by dihydrolipoyl dehydrogenase: acoL (B938_04000), B938_07525, B938_11545.
5. From the product of step 3: 3-Methylbutanoyl-CoA => 3-Methylcrotonyl-CoA. Reaction R04095. No gene is listed for this step.
6. 3-Methylcrotonyl-CoA => 3-Methylglutaconyl-CoA. Reaction R04138. No gene is listed for this step.
7. 3-Methylglutaconyl-CoA <=> (S)-3-Hydroxy-3-methylglutaryl-CoA. Reaction R02085. No gene is listed for this step.
8. (S)-3-Hydroxy-3-methylglutaryl-CoA => Acetoacetate. (S)-3-Hydroxy-3-methylglutaryl-CoA <=> Acetyl-CoA + Acetoacetate (R01360, EC 4.1.3.4). Catalysed by hydroxymethylglutaryl-CoA lyase: B938_09490.

Further reactions:
  Propanoyl-CoA => (S)-Methylmalonyl-CoA. ATP + Propanoyl-CoA + HCO3- <=> ADP + Orthophosphate + (S)-Methylmalonyl-CoA (R01859, EC 6.4.1.3). Catalysed by propionyl-CoA carboxylase beta subunit: B938_11485.
  (S)-Methylmalonyl-CoA <=> (R)-Methylmalonyl-CoA. (R)-Methylmalonyl-CoA <=> (S)-Methylmalonyl-CoA (R02765, EC 5.1.99.1). Catalysed by methylmalonyl-CoA/ethylmalonyl-CoA epimerase: B938_11490.
  L-Leucine <=> 4-Methyl-2-oxopentanoate. L-Leucine + H2O + NAD+ <=> 4-Methyl-2-oxopentanoate + Ammonia + NADH + H+ (R01088, EC 1.4.1.9). Catalysed by leucine dehydrogenase: B938_11555.
  3-Methyl-2-oxobutanoic acid + Thiamin diphosphate => 2-Methyl-1-hydroxypropyl-ThPP. 3-Methyl-2-oxobutanoic acid + Thiamin diphosphate <=> 2-Methyl-1-hydroxypropyl-ThPP + CO2 (R07599, EC 1.2.4.4). Catalysed by 2-oxoisovalerate dehydrogenase E1 component subunit alpha: B938_11540; 2-oxoisovalerate dehydrogenase E1 component subunit beta: B938_11535.
  2-Methyl-1-hydroxypropyl-ThPP + Enzyme N6-(lipoyl)lysine <=> [Dihydrolipoyllysine-residue (2-methylpropanoyl)transferase] S-(2-methylpropanoyl)dihydrolipoyllysine + Thiamin diphosphate (R07600, EC 1.2.4.4). Catalysed by 2-oxoisovalerate dehydrogenase E1 component subunit alpha: B938_11540; 2-oxoisovalerate dehydrogenase E1 component subunit beta: B938_11535.
  (S)-3-Methyl-2-oxopentanoic acid + Thiamin diphosphate => 2-Methyl-1-hydroxybutyl-ThPP. (S)-3-Methyl-2-oxopentanoic acid + Thiamin diphosphate <=> 2-Methyl-1-hydroxybutyl-ThPP + CO2 (R07603, EC 1.2.4.4). Catalysed by 2-oxoisovalerate dehydrogenase E1 component subunit alpha: B938_11540; 2-oxoisovalerate dehydrogenase E1 component subunit beta: B938_11535.
  Enzyme N6-(lipoyl)lysine + 2-Methyl-1-hydroxybutyl-ThPP => [Dihydrolipoyllysine-residue (2-methylpropanoyl)transferase] S-(2-methylbutanoyl)dihydrolipoyllysine + Thiamin diphosphate. 2-Methyl-1-hydroxybutyl-ThPP + Enzyme N6-(lipoyl)lysine <=> [Dihydrolipoyllysine-residue (2-methylpropanoyl)transferase] S-(2-methylbutanoyl)dihydrolipoyllysine + Thiamin diphosphate (R07604, EC 1.2.4.4). Catalysed by 2-oxoisovalerate dehydrogenase E1 component subunit alpha: B938_11540; 2-oxoisovalerate dehydrogenase E1 component subunit beta: B938_11535.
  [Dihydrolipoyllysine-residue (2-methylpropanoyl)transferase] S-(2-methylbutanoyl)dihydrolipoyllysine => (S)-2-Methylbutanoyl-CoA + Enzyme N6-(dihydrolipoyl)lysine. (S)-2-Methylbutanoyl-CoA + Enzyme N6-(dihydrolipoyl)lysine <=> CoA + [Dihydrolipoyllysine-residue (2-methylpropanoyl)transferase] S-(2-methylbutanoyl)dihydrolipoyllysine (R03174, EC 2.3.1.168). Catalysed by 2-oxoisovalerate dehydrogenase E2 component (dihydrolipoyl transacylase): B938_11530.
  2-Methylacetoacetyl-CoA => Propanoyl-CoA + Acetyl-CoA. Propanoyl-CoA + Acetyl-CoA <=> CoA + 2-Methylacetoacetyl-CoA (R00927, EC 2.3.1.16). Catalysed by acetyl-CoA acyltransferase: B938_15325.
  Acetyl-CoA <=> Acetoacetyl-CoA. 2 Acetyl-CoA <=> CoA + Acetoacetyl-CoA (R00238, EC 2.3.1.16, 2.3.1.9). Catalysed by acetyl-CoA C-acetyltransferase: B938_05080, B938_11600; acetyl-CoA acyltransferase: B938_15325.
  [Dihydrolipoyllysine-residue (2-methylpropanoyl)transferase] S-(2-methylpropanoyl)dihydrolipoyllysine => 2-Methylpropanoyl-CoA + Enzyme N6-(dihydrolipoyl)lysine. 2-Methylpropanoyl-CoA + Enzyme N6-(dihydrolipoyl)lysine <=> CoA + [Dihydrolipoyllysine-residue (2-methylpropanoyl)transferase] S-(2-methylpropanoyl)dihydrolipoyllysine (R02662, EC 2.3.1.168). Catalysed by 2-oxoisovalerate dehydrogenase E2 component (dihydrolipoyl transacylase): B938_11530.
  (S)-Methylmalonate semialdehyde => Methylmalonate. (S)-Methylmalonate semialdehyde + NAD+ + H2O <=> Methylmalonate + NADH + H+ (R03869, EC 1.2.1.3). Catalysed by aldehyde dehydrogenase (NAD+): B938_09865, B938_13770, B938_18915.
  Acetoacetate <=> Acetoacetyl-CoA. Succinyl-CoA + Acetoacetate <=> Succinate + Acetoacetyl-CoA (R00410, EC 2.8.3.5). Catalysed by 3-oxoacid CoA-transferase subunit A: B938_09425; 3-oxoacid CoA-transferase subunit B: B938_09420.
  L-Valine <=> 3-Methyl-2-oxobutanoic acid. L-Valine + 2-Oxoglutarate <=> 3-Methyl-2-oxobutanoic acid + L-Glutamate (R01214, EC 2.6.1.42). Catalysed by branched-chain amino acid aminotransferase: B938_01130, B938_18315.
  L-Valine <=> 3-Methyl-2-oxobutanoic acid. L-Valine + H2O + NAD+ <=> 3-Methyl-2-oxobutanoic acid + Ammonia + NADH + H+ (R01434, EC 1.4.1.9). Catalysed by leucine dehydrogenase: B938_11555.
  2-Methyl-3-oxopropanoate => Propanoyl-CoA. 2-Methyl-3-oxopropanoate + CoA + NAD+ <=> Propanoyl-CoA + CO2 + NADH + H+ (R00922, EC 1.2.1.27). Catalysed by malonate-semialdehyde dehydrogenase (acetylating) / methylmalonate-semialdehyde dehydrogenase: B938_18860.
  L-Isoleucine <=> (S)-3-Methyl-2-oxopentanoic acid. L-Isoleucine + 2-Oxoglutarate <=> (S)-3-Methyl-2-oxopentanoic acid + L-Glutamate (R02199, EC 2.6.1.42). Catalysed by branched-chain amino acid aminotransferase: B938_01130, B938_18315.
  L-3-Aminoisobutanoate <=> (S)-Methylmalonate semialdehyde. L-3-Aminoisobutanoate + 2-Oxoglutarate <=> (S)-Methylmalonate semialdehyde + L-Glutamate (R04188, EC 2.6.1.22). Catalysed by 4-aminobutyrate aminotransferase / (S)-3-amino-2-methylpropionate transaminase / 5-aminovalerate transaminase: B938_01840.

Compounds on the reference map, across all species:
Acetyl-CoA; Thiamin diphosphate; Succinyl-CoA; Propanoyl-CoA; L-Leucine; 3-Methyl-2-oxobutanoic acid; Acetoacetate; L-Valine; 4-Methyl-2-oxopentanoate; Acetoacetyl-CoA; 2-Methyl-3-oxopropanoate; (S)-3-Hydroxy-3-methylglutaryl-CoA; L-Isoleucine; 2-Methylpropanoyl-CoA; (S)-3-Methyl-2-oxopentanoic acid; (S)-Methylmalonyl-CoA; (R)-3-Amino-2-methylpropanoate; (R)-Methylmalonyl-CoA; Methylmalonate; 3-Methylbutanoyl-CoA; 3-Methylcrotonyl-CoA; 3-Methylglutaconyl-CoA; L-3-Aminoisobutanoate; 2-Methylacetoacetyl-CoA; 2-Methylbut-2-enoyl-CoA; 2-Methylprop-2-enoyl-CoA; (2S,3S)-3-Hydroxy-2-methylbutanoyl-CoA; Branched chain fatty acid; 3-Hydroxyisovaleryl-CoA; (S)-3-Hydroxyisobutyryl-CoA; (S)-3-Hydroxyisobutyrate; (S)-Methylmalonate semialdehyde; Enzyme N6-(lipoyl)lysine; Enzyme N6-(dihydrolipoyl)lysine; 3-Methyl-1-hydroxybutyl-ThPP; [Dihydrolipoyllysine-residue (2-methylpropanoyl)transferase] S-(3-methylbutanoyl)dihydrolipoyllysine; 2-Methyl-1-hydroxypropyl-ThPP; [Dihydrolipoyllysine-residue (2-methylpropanoyl)transferase] S-(2-methylpropanoyl)dihydrolipoyllysine; 2-Methyl-1-hydroxybutyl-ThPP; [Dihydrolipoyllysine-residue (2-methylpropanoyl)transferase] S-(2-methylbutanoyl)dihydrolipoyllysine; (S)-2-Methylbutanoyl-CoA; 3-Hydroxyisovalerate

This pathway is Valine, leucine and isoleucine degradation - Bacillus velezensis AS43.3.
KEGG pathway bamp00280
Class: Metabolism > Amino acid metabolism

Related pathways:
  Citrate cycle (TCA cycle); Pyrimidine metabolism; Valine, leucine and isoleucine biosynthesis; Propanoate metabolism; Terpenoid backbone biosynthesis
